One subsystem of Gut microbiome atlas model msp_0318, a genome-scale metabolic model of Alistipes indistinctus (metagenomic species pangenome msp_0318): 7 reactions.
The model file names no subsystems; reactions are grouped by the subsystem or pathway that their identifiers have in BiGG, VMH, KEGG or MetaCyc, so a group may be only a fragment of its pathway.

reaction | equation | compartment | EC | gene rule | PMID
L-Arabinono-1,4-lactone lactonohydrolase | H2O + L-Arabinono-1,4-lactone → H+ + L-Arabinonate | cytosol | 3.1.1.15 | - | -
L-Gulono-1,4-lactone lactonohydrolase | H2O + L-Gulonolactone → H+ + Gulonate | cytosol | 3.1.1.17, 3.1.1.25 | - | -
L-Gulono-1,4-lactone:NADP+ 1-oxidoreductase | NADP + L-Gulonolactone ⇌ NADPH + H+ + Glucurone | cytosol | 1.1.1.20 | - | -
D-Glucuronolactone lactonohydrolase | H2O + Glucurone ⇌ H+ + Glucuronate | cytosol | 3.1.1.19 | - | -
D-Glucuronolactone:NAD+ oxidoreductase | 2 H2O + NAD + Glucurone → NADH + 3 H+ + D-Glucarate | cytosol | 1.2.1.3 | - | -
L-Dehydroascorbate lactonohydrolase | H2O + Dehydroascorbate → H+ + 2,3-Dioxo-L-gulonate | cytosol | 3.1.1.17 | - | -
rxn07489 | H2O + L-Galactose 1-phosphate → Phosphate + H+ + L-Galactose | cytosol | 3.1.3.- | - | -

Subsystem: Ascorbate and aldarate metabolism